Ascorbate and aldarate metabolism in Salmonella enterica subsp enterica serovar Agona str 51 E 09
Subsystem of AGORA2 Salmonella enterica subsp enterica serovar Agona str 51 E 09, a genome-scale metabolic model of Salmonella enterica subsp enterica serovar Agona str 51 E 09, version 2.01. It holds 9 reactions and 16 genes.

1. 2-Dehydro-3-deoxy-L-arabinonate hydro-lyase (2DDPENTHL), EC 4.2.1.43
   2-Dehydro-3-deoxy-L-pentonate → 2,5-Dioxopentanoate + H2O  (cytosol)
   Genes: SA51_RS20095 or WP_000048160.1

2. L-ascorbate 6-phosphate lactonase (ASCBPL), EC 3.1.1.-
   L-ascorbate-6-phosphate + H2O → 3-keto-L-gulonate-6-phosphate + H+  (cytosol)
   Genes: SA51_RS22635

3. galactarate dehydratase (GALCTD), EC 4.2.1.42
   D-Galactarate → 5-Dehydro-4-deoxy-D-glucarate + H2O  (cytosol)
   Genes: (WP_000739136.1 or SA51_RS09050) or (SA51_RS10495 or WP_000697849.1 or SA51_RS12195 or WP_000822143.1)

4. 5-Dehydro-4-deoxy-D-glucarate hydro-lyase (decarboxylating), irreversible (D4DGCDi)
   5-Dehydro-4-deoxy-D-glucarate + H+ → 2,5-Dioxopentanoate + CO2 + H2O  (cytosol)
   Genes: WP_000565903.1

5. 5-dehydro-4-deoxyglucarate aldolase (GLCRAL), EC 4.1.2.20
   5-Dehydro-4-deoxy-D-glucarate → 2-Hydroxy-3-oxopropanoate + Pyruvate  (cytosol)
   Genes: SA51_RS09045

6. 2-dehydro-3-deoxyglucarate aldolase (EC 4.1.2.20) (2DH3DGLCA)
   2-Hydroxy-3-oxopropanoate + Pyruvate ⇌ 2-Dehydro-3-deoxy-D-glucarate  (cytosol)
   Genes: SA51_RS09045

7. glucarate dehydratase (GLCRD), EC 4.2.1.40
   D-glucarate(2-) → 5-Dehydro-4-deoxy-D-glucarate + H2O  (cytosol)
   Genes: (SA51_RS17780 or WP_071591117.1 or WP_000107112.1) or WP_000282953.1

8. D-glucarate hydro-lyase (GLCRHL), EC 4.2.1.40
   D-glucarate(2-) → 2-Dehydro-3-deoxy-D-glucarate + H2O  (cytosol)
   Genes: (WP_071591117.1 or SA51_RS17780 or WP_000107112.1) or WP_000282953.1

9. L-Gulono-1,4-lactone lactonohydrolase (LGCN14LACH)
   L-gulono-1,4-lactone + H2O ⇌ L-gulonate + H+  (cytosol)
   Genes: WP_000560527.1